One subsystem of SRR9205656.asm1 (Gibbons-Lab/2021_microbiome_course_data), a genome-scale metabolic model of an organism or community that the file does not name: 36 reactions and 15 genes.
The model file names no subsystems; reactions are grouped by the subsystem or pathway that their identifiers have in BiGG, VMH, KEGG or MetaCyc, so a group may be only a fragment of its pathway.

1. Acetyl-CoA carboxylase, EC 6.4.1.2
   Acetyl-CoA + ATP + Bicarbonate → ADP + H+ + Malonyl CoA + Phosphate  (cytosol)
   Genes: k141_41_60 or k141_41_61 or k141_75_104 or k141_97_23 or k141_97_24 or (k141_41_61 and k141_97_24) or (k141_41_62 and k141_97_23) or (k141_94_29 and k141_97_23) or (k141_97_23 and k141_97_24) or (k141_97_23 and k141_97_25) or (k141_94_29 and k141_97_23 and k141_97_25)

2. Malonyl-CoA-ACP transacylase, EC 2.3.1.-, 2.3.1.0, 2.3.1.39, 2.3.1.85, 2.3.1.86
   Acyl carrier protein + Malonyl CoA ⇌ CoA + Malonyl-[acyl-carrier protein]  (cytosol)
   Genes: k141_81_95 or (k141_107_56 and k141_81_95)

3. Acyl-CoA dehydrogenase (hexanoyl-CoA), EC 1.3.99.3
   FAD + Hexanoyl-CoA (n-C6:0CoA) ⇌ FADH2 + Trans-Hex-2-enoyl-CoA  (cytosol)
   Genes: k141_25_56

4. 3-hydroxyacyl-CoA dehydratase (3-hydroxyhexanoyl-CoA), EC 4.2.1.17, 4.2.1.74
   (S)-3-Hydroxyhexanoyl-CoA ⇌ H2O + Trans-Hex-2-enoyl-CoA  (cytosol)
   Genes: k141_104_22

5. Acyl-CoA dehydrogenase (octanoyl-CoA), EC 1.3.3.6, 1.3.8.7, 1.3.8.8, 1.3.99.-, 1.3.99.3
   FAD + Octanoyl-CoA (n-C8:0CoA) ⇌ FADH2 + Trans-Oct-2-enoyl-CoA  (cytosol)
   Genes: k141_25_56

6. 3-hydroxyacyl-CoA dehydratase (3-hydroxyoctanoyl-CoA), EC 4.2.1.17, 4.2.1.74
   (S)-3-Hydroxyoctanoyl-CoA ⇌ H2O + Trans-Oct-2-enoyl-CoA  (cytosol)
   Genes: k141_104_22

7. Acyl-CoA dehydrogenase (decanoyl-CoA), EC 1.3.99.3
   Decanoyl-CoA (n-C10:0CoA) + FAD ⇌ Trans-Dec-2-enoyl-CoA + FADH2  (cytosol)
   Genes: k141_25_56

8. 3-hydroxyacyl-CoA dehydratase (3-hydroxydecanoyl-CoA), EC 4.2.1.17, 4.2.1.74
   (S)-3-Hydroxydecanoyl-CoA ⇌ Trans-Dec-2-enoyl-CoA + H2O  (cytosol)
   Genes: k141_104_22

9. Acyl-CoA dehydrogenase (dodecanoyl-CoA), EC 1.3.3.6, 1.3.8.7, 1.3.8.8, 1.3.99.-, 1.3.99.3
   Dodecanoyl-CoA (n-C12:0CoA) + FAD ⇌ Trans-Dodec-2-enoyl-CoA + FADH2  (cytosol)
   Genes: k141_25_56

10. 3-hydroxyacyl-CoA dehydratase (3-hydroxydodecanoyl-CoA), EC 4.2.1.17, 4.2.1.74
   (S)-3-Hydroxydodecanoyl-CoA ⇌ Trans-Dodec-2-enoyl-CoA + H2O  (cytosol)
   Genes: k141_104_22

11. Acyl-CoA dehydrogenase (tetradecanoyl-CoA), EC 1.3.3.6, 1.3.8.7, 1.3.8.8, 1.3.8.9, 1.3.99.-, 1.3.99.3
   FAD + Tetradecanoyl-CoA (n-C14:0CoA) ⇌ FADH2 + Trans-Tetradec-2-enoyl-CoA  (cytosol)
   Genes: k141_25_56

12. 3-cis-2-trans-enoyl-CoA isomerase, EC 5.3.3.8
   Tetradecenoyl-CoA (n-C14:1CoA) ⇌ Trans-Tetradec-2-enoyl-CoA  (cytosol)
   Genes: k141_104_22

13. 3-hydroxyacyl-CoA dehydratase (3-hydroxytetradecanoyl-CoA), EC 4.2.1.17, 4.2.1.74
   (S)-3-Hydroxytetradecanoyl-CoA ⇌ H2O + Trans-Tetradec-2-enoyl-CoA  (cytosol)
   Genes: k141_104_22

14. Acyl-CoA dehydrogenase (hexadecanoyl-CoA), EC 1.3.3.6, 1.3.8.7, 1.3.8.8, 1.3.8.9, 1.3.99.-, 1.3.99.3
   FAD + Palmitoyl-CoA (n-C16:0CoA) ⇌ FADH2 + Trans-Hexadec-2-enoyl-CoA  (cytosol)
   Genes: k141_25_56

15. 3-cis-2-trans-enoyl-CoA isomerase, EC 5.3.3.8
   Hexadecenoyl-CoA (n-C16:1CoA) ⇌ Trans-Hexadec-2-enoyl-CoA  (cytosol)
   Genes: k141_104_22

16. 3-hydroxyacyl-CoA dehydratase (3-hydroxyhexadecanoyl-CoA), EC 4.2.1.17, 4.2.1.74
   (S)-3-Hydroxyhexadecanoyl-CoA ⇌ H2O + Trans-Hexadec-2-enoyl-CoA  (cytosol)
   Genes: k141_104_22

17. Acyl-CoA dehydrogenase (octadecanoyl-CoA)
   FAD + Stearoyl-CoA (n-C18:0CoA) ⇌ FADH2 + Trans-Octadec-2-enoyl-CoA  (cytosol)
   Genes: k141_25_56

18. 3-cis-2-trans-enoyl-CoA isomerase, EC 5.3.3.8
   Octadecenoyl-CoA (n-C18:1CoA) ⇌ Trans-Octadec-2-enoyl-CoA  (cytosol)
   Genes: k141_104_22

19. 3-hydroxyacyl-CoA dehydratase (3-hydroxyoctadecanoyl-CoA), EC 4.2.1.134, 4.2.1.17
   (S)-3-Hydroxyoctadecanoyl-CoA ⇌ H2O + Trans-Octadec-2-enoyl-CoA  (cytosol)
   Genes: k141_104_22

20. 3-hydroxyacyl-CoA dehydratase (3-hydroxybutanoyl-CoA), EC 4.2.1.150, 4.2.1.17, 4.2.1.55
   (S)-3-Hydroxybutanoyl-CoA ⇌ Crotonoyl-CoA + H2O  (cytosol)
   Genes: k141_104_22

21. Acyl-CoA dehydrogenase (butanoyl-CoA)
   Crotonoyl-CoA + FADH2 → Butanoyl-CoA + FAD  (cytosol)
   Genes: k141_25_56 or k141_25_57 or k141_25_58

22. Acetyl-CoA C-acyltransferase (butanoyl-CoA) (r), EC 2.3.1.16, 2.3.1.9
   Acetyl-CoA + Butanoyl-CoA ⇌ 3-Oxohexanoyl-CoA + CoA  (cytosol)

23. Acyl-CoA dehydrogenase (butanoyl-CoA), EC 1.3.3.6, 1.3.8.1, 1.3.8.7, 1.3.99.-, 1.3.99.3
   Butanoyl-CoA + FAD → Crotonoyl-CoA + FADH2  (cytosol)
   Genes: k141_25_56

24. 3-hydroxyacyl-CoA dehydrogenase (acetoacetyl-CoA), EC 1.1.1.35
   (S)-3-Hydroxybutanoyl-CoA + NAD+ → Acetoacetyl-CoA + H+ + NADH  (cytosol)
   Genes: k141_29_280

25. 3-hydroxyacyl-CoA dehydrogenase (3-oxohexanoyl-CoA), EC 1.1.1.211, 1.1.1.35
   (S)-3-Hydroxyhexanoyl-CoA + NAD+ → 3-Oxohexanoyl-CoA + H+ + NADH  (cytosol)
   Genes: k141_29_280

26. 3-hydroxyacyl-CoA dehydrogenase (3-oxooctanoyl-CoA), EC 1.1.1.211, 1.1.1.35
   (S)-3-Hydroxyoctanoyl-CoA + NAD+ → 3-Oxooctanoyl-CoA + H+ + NADH  (cytosol)
   Genes: k141_29_280

27. 3-hydroxyacyl-CoA dehydrogenase (3-oxodecanoyl-CoA), EC 1.1.1.211, 1.1.1.35
   (S)-3-Hydroxydecanoyl-CoA + NAD+ → 3-Oxodecanoyl-CoA + H+ + NADH  (cytosol)
   Genes: k141_29_280

28. 3-hydroxyacyl-CoA dehydrogenase (3-oxododecanoyl-CoA), EC 1.1.1.211, 1.1.1.35
   (S)-3-Hydroxydodecanoyl-CoA + NAD+ → 3-Oxododecanoyl-CoA + H+ + NADH  (cytosol)
   Genes: k141_29_280

29. 3-hydroxyacyl-CoA dehydrogenase (3-oxotetradecanoyl-CoA), EC 1.1.1.211, 1.1.1.35
   (S)-3-Hydroxytetradecanoyl-CoA + NAD+ → 3-Oxotetradecanoyl-CoA + H+ + NADH  (cytosol)
   Genes: k141_29_280

30. Acetyl-CoA C-acyltransferase (3-oxovaleryl-CoA)
   Acetyl-CoA + Propanoyl-CoA ⇌ 3-Ocopentanoyl-CoA + CoA  (cytosol)

31. 3-hydroxyacyl-CoA dehydrogenase (3-hydroxyacyl-CoA dehydrogenase (3-oxovaleryl-CoA))
   3-Ocopentanoyl-CoA + H+ + NADH ⇌ 3-Hydroxypentoyl-CoA + NAD+  (cytosol)
   Genes: k141_29_280

32. 3-hydroxyacyl-CoA dehydratase (3-hydroxypentanoyl-CoA)
   3-Hydroxypentoyl-CoA ⇌ H2O + Pent-2-enoyl-CoA  (cytosol)
   Genes: k141_104_22

33. 3-hydroxyacyl-CoA dehydrogenase (3-oxohexadecanoyl-CoA), EC 1.1.1.211, 1.1.1.35
   3-Oxohexadecanoyl-CoA + H+ + NADH ⇌ (S)-3-Hydroxyhexadecanoyl-CoA + NAD+  (cytosol)

34. 3-hydroxyacyl-CoA dehydrogenase (3-oxohexadecanoyl-CoA), EC 1.1.1.211, 1.1.1.35
   (S)-3-Hydroxyhexadecanoyl-CoA + NAD+ → 3-Oxohexadecanoyl-CoA + H+ + NADH  (cytosol)
   Genes: k141_29_280

35. 3-hydroxyacyl-CoA dehydrogenase (3-oxooctadecanoyl-CoA), peroxisomal, EC 1.1.1.35
   3-Oxooctadecanoyl-CoA + H+ + NADH ⇌ (S)-3-Hydroxyoctadecanoyl-CoA + NAD+  (cytosol)

36. 3-hydroxyacyl-CoA dehydrogenase (3-oxooctadecanoyl-CoA), EC 1.1.1.35
   (S)-3-Hydroxyoctadecanoyl-CoA + NAD+ → 3-Oxooctadecanoyl-CoA + H+ + NADH  (cytosol)
   Genes: k141_104_22

Subsystem: Membrane Lipid Metabolism